SRR9220692.asm1 (Gibbons-Lab/2021_microbiome_course_data): Aromatic Compound degradation
Organism: an organism or community that the file does not name
5 reactions and 3 genes.
The model file names no subsystems; reactions are grouped by the subsystem or pathway that their identifiers have in BiGG, VMH, KEGG or MetaCyc, so a group may be only a fragment of its pathway.

1. Benzyl alcohol dehydrogenase, EC 1.1.1.1, 1.1.1.21, 1.1.1.90
   Benzyl alcohol + NAD+ <-> Benzaldehyde + H+ + NADH  (cytosol)
   Genes: k141_17_259
   KEGG R01487, R01763; MetaNetX MNXR96362

2. Benzaldehyde dehydrogenase, EC 1.2.1.28, 1.2.1.29
   Benzaldehyde + H2O + NAD+ <-> Benzoate + 2 H+ + NADH  (cytosol)
   Rhea 11840, 11841; KEGG R01419, R01486; MetaNetX MNXR96365

3. Succinyl:benzoate CoA transferase
   Benzoate + 4 H+ + Succinyl-CoA <-> Benzoyl-CoA + Succinate  (cytosol)
   MetaNetX MNXR104614

4. Benzoylsuccinyl-CoA thiolase
   CoA + 4 H+ + O-Succinylbenzoyl-CoA <-> Benzoyl-CoA + Succinyl-CoA  (cytosol)
   MetaNetX MNXR96324

5. 2-[hydroxy(phenyl)methyl]-succinyl-CoA dehydrogenase
   (Hydroxymethylphenyl)succinyl-CoA + NAD+ <-> H+ + NADH + O-Succinylbenzoyl-CoA  (cytosol)
   Genes: k141_18_136 and k141_19_181
   MetaNetX MNXR100668

Genes: k141_17_259, k141_18_136, k141_19_181